Path2Models BMID000000140663: Aflatoxin biosynthesis
Organism: Mycobacterium tuberculosis H37Rv
1 reaction and 3 genes.
The model assigns no subsystems; reactions are grouped by the KEGG pathway of their KEGG reaction, so a group may be only a fragment of its pathway. Arrows are two-way because the pipeline did not curate directions.

1. Acetyl-CoA:carbon-dioxide ligase (ADP-forming), EC 6.4.1.2
   H(+) + malonyl-CoA(5-) + ADP + phosphate ⇌ acetyl-CoA(4-) + ATP + bicarbonate  (intracellular)
   Genes: accD3 [Rv0904c] or accA1 [Rv2501c] or accA3 [Rv3285]